One subsystem of AGORA2 Lactobacillus sakei subsp sakei 23K, a genome-scale metabolic model of Lactobacillus sakei subsp sakei 23K, version 2.01: 3 reactions and 1 gene.
Reactions are grouped by the subsystem they have in other AGORA2 strains.

1. 4-(cytidine 5-diphospho)-2-C-methyl-D-erythritol kinase, EC 2.7.1.148
   4-(cytidine 5-diphospho)-2-C-methyl-D-erythritol + ATP => 2-phospho-4-(cytidine 5-diphospho)-2-C-methyl-D-erythritol + ADP + proton  (cytoplasm)
   Genes: 314315.21.peg.1623
   MetaNetX MNXR1102

2. prenyl transferase, EC 2.5.1.30
   Farnesyl diphosphate + 4 Isopentenyl diphosphate => all-trans-Heptaprenyl diphosphate + 4 Diphosphate  (cytoplasm)

3. all-trans-Heptaprenyltransferase, EC 2.5.1.90
   all-trans-Heptaprenyl diphosphate + Isopentenyl diphosphate => all-trans-Octaprenyl diphosphate + Diphosphate  (cytoplasm)
   MetaNetX MNXR74518

Subsystem: Terpenoid backbone biosynthesis